# Biosynthesis of secondary metabolites - Vescimonas coprocola
KEGG pathway vcop01110
Organism: Vescimonas coprocola (Prokaryotes > Bacteria > Clostridia > Vescimonas)
The steps and any description are KEGG's general ones. This genome's genes are matched to them by orthology.
Class: Pathway map

## Threonine biosynthesis, aspartate => homoserine => threonine (module M00018, complete in this genome)
1. L-Aspartate <=> 4-Phospho-L-aspartate. ATP + L-Aspartate <=> ADP + 4-Phospho-L-aspartate (R00480, EC 2.7.2.4). Catalysed by aspartate kinase: lysC (MM50RIKEN_10050).
2. 4-Phospho-L-aspartate <=> L-Aspartate 4-semialdehyde. L-Aspartate 4-semialdehyde + Orthophosphate + NADP+ <=> 4-Phospho-L-aspartate + NADPH + H+ (R02291, EC 1.2.1.11). Catalysed by aspartate-semialdehyde dehydrogenase: MM50RIKEN_10060.
3. L-Aspartate 4-semialdehyde <=> L-Homoserine. L-Homoserine + NAD+ <=> L-Aspartate 4-semialdehyde + NADH + H+ (R01773, EC 1.1.1.3). Catalysed by homoserine dehydrogenase: MM50RIKEN_01060. Alternatively: L-Homoserine + NADP+ <=> L-Aspartate 4-semialdehyde + NADPH + H+ (R01775, EC 1.1.1.3). Catalysed by homoserine dehydrogenase: MM50RIKEN_01060.
4. L-Homoserine <=> O-Phospho-L-homoserine. ATP + L-Homoserine <=> ADP + O-Phospho-L-homoserine (R01771, EC 2.7.1.39). Catalysed by phosphoserine / homoserine phosphotransferase: thrH (MM50RIKEN_10030).
5. O-Phospho-L-homoserine <=> L-Threonine. O-Phospho-L-homoserine + H2O <=> L-Threonine + Orthophosphate (R01466, EC 4.2.3.1). Catalysed by threonine synthase: thrC (MM50RIKEN_10040), MM50RIKEN_11500.

## Cysteine biosynthesis, serine => cysteine (module M00021, complete in this genome)
1. L-Serine <=> O-Acetyl-L-serine. L-Serine + Acetyl-CoA <=> O-Acetyl-L-serine + CoA (R00586, EC 2.3.1.30). Catalysed by serine O-acetyltransferase: MM50RIKEN_00530.
2. O-Acetyl-L-serine + Hydrogen sulfide <=> L-Cysteine. O-Acetyl-L-serine + Hydrogen sulfide <=> L-Cysteine + Acetate (R00897, EC 2.5.1.47). Catalysed by cysteine synthase: cysK (MM50RIKEN_02420).

## C5 isoprenoid biosynthesis, non-mevalonate pathway (module M00096, partly present)
1. D-Glyceraldehyde 3-phosphate + Pyruvate <=> 1-Deoxy-D-xylulose 5-phosphate. Pyruvate + D-Glyceraldehyde 3-phosphate <=> 1-Deoxy-D-xylulose 5-phosphate + CO2 (R05636, EC 2.2.1.7). Catalysed by 1-deoxy-D-xylulose-5-phosphate synthase: dxs (MM50RIKEN_07310).
2. 1-Deoxy-D-xylulose 5-phosphate <=> 2-C-Methyl-D-erythritol 4-phosphate. 2-C-Methyl-D-erythritol 4-phosphate + NADP+ <=> 1-Deoxy-D-xylulose 5-phosphate + NADPH + H+ (R05688, EC 1.1.1.267). Catalysed by 1-deoxy-D-xylulose-5-phosphate reductoisomerase: dxr (MM50RIKEN_05910).
3. 2-C-Methyl-D-erythritol 4-phosphate <=> 4-(Cytidine 5'-diphospho)-2-C-methyl-D-erythritol. 2-C-Methyl-D-erythritol 4-phosphate + CTP <=> 4-(Cytidine 5'-diphospho)-2-C-methyl-D-erythritol + Diphosphate (R05633, EC 2.7.7.60). Catalysed by 2-C-methyl-D-erythritol 4-phosphate cytidylyltransferase: MM50RIKEN_11480.
4. 4-(Cytidine 5'-diphospho)-2-C-methyl-D-erythritol <=> 2-Phospho-4-(cytidine 5'-diphospho)-2-C-methyl-D-erythritol. 4-(Cytidine 5'-diphospho)-2-C-methyl-D-erythritol + ATP <=> 2-Phospho-4-(cytidine 5'-diphospho)-2-C-methyl-D-erythritol + ADP (R05634, EC 2.7.1.148). Catalysed by 4-diphosphocytidyl-2-C-methyl-D-erythritol kinase: ispE (MM50RIKEN_07370).
5. 2-Phospho-4-(cytidine 5'-diphospho)-2-C-methyl-D-erythritol <=> 2-C-Methyl-D-erythritol 2,4-cyclodiphosphate. 2-Phospho-4-(cytidine 5'-diphospho)-2-C-methyl-D-erythritol <=> 2-C-Methyl-D-erythritol 2,4-cyclodiphosphate + CMP (R05637, EC 4.6.1.12). Catalysed by 2-C-methyl-D-erythritol 2,4-cyclodiphosphate synthase: ispF (MM50RIKEN_11470).
6. 2-C-Methyl-D-erythritol 2,4-cyclodiphosphate <=> 1-Hydroxy-2-methyl-2-butenyl 4-diphosphate. 2-C-Methyl-D-erythritol 2,4-cyclodiphosphate + 2 Reduced ferredoxin <=> 1-Hydroxy-2-methyl-2-butenyl 4-diphosphate + H2O + 2 Oxidized ferredoxin (R08689, EC 1.17.7.1). Catalysed by (E)-4-hydroxy-3-methylbut-2-enyl-diphosphate synthase: ispG (MM50RIKEN_05930). Alternatively: 1-Hydroxy-2-methyl-2-butenyl 4-diphosphate + H2O + Oxidized flavodoxin <=> 2-C-Methyl-D-erythritol 2,4-cyclodiphosphate + Reduced flavodoxin (R10859, EC 1.17.7.3). Catalysed by (E)-4-hydroxy-3-methylbut-2-enyl-diphosphate synthase: ispG.
7. 1-Hydroxy-2-methyl-2-butenyl 4-diphosphate <=> Isopentenyl diphosphate. Reaction R05884. No gene is listed for this step.
8. Isopentenyl diphosphate <=> Dimethylallyl diphosphate. Reaction R01123. No gene is listed for this step.

## Shikimate pathway, phosphoenolpyruvate + erythrose-4P => chorismate (module M00022, partly present)
1. Phosphoenolpyruvate + D-Erythrose 4-phosphate <=> 2-Dehydro-3-deoxy-D-arabino-heptonate 7-phosphate. Phosphoenolpyruvate + D-Erythrose 4-phosphate + H2O <=> 2-Dehydro-3-deoxy-D-arabino-heptonate 7-phosphate + Orthophosphate (R01826, EC 2.5.1.54). Catalysed by 3-deoxy-7-phosphoheptulonate synthase: aroG-1 (MM50RIKEN_11720).
2. 2-Dehydro-3-deoxy-D-arabino-heptonate 7-phosphate <=> 3-Dehydroquinate. 2-Dehydro-3-deoxy-D-arabino-heptonate 7-phosphate <=> 3-Dehydroquinate + Orthophosphate (R03083, EC 4.2.3.4). Catalysed by 3-dehydroquinate synthase: aroB (MM50RIKEN_17940).
3. 3-Dehydroquinate <=> 3-Dehydroshikimate. 3-Dehydroquinate <=> 3-Dehydroshikimate + H2O (R03084, EC 4.2.1.10). Catalysed by 3-dehydroquinate dehydratase II: aroQ (MM50RIKEN_17900).
4. 3-Dehydroshikimate <=> Shikimate. Reaction R02413. No gene is listed for this step.
5. Shikimate <=> Shikimate 3-phosphate. ATP + Shikimate <=> ADP + Shikimate 3-phosphate (R02412, EC 2.7.1.71). Catalysed by shikimate kinase: aroK (MM50RIKEN_17910).
6. Shikimate 3-phosphate <=> 5-O-(1-Carboxyvinyl)-3-phosphoshikimate. Phosphoenolpyruvate + Shikimate 3-phosphate <=> Orthophosphate + 5-O-(1-Carboxyvinyl)-3-phosphoshikimate (R03460, EC 2.5.1.19). Catalysed by 3-phosphoshikimate 1-carboxyvinyltransferase: aroA (MM50RIKEN_17930).
7. 5-O-(1-Carboxyvinyl)-3-phosphoshikimate <=> Chorismate. 5-O-(1-Carboxyvinyl)-3-phosphoshikimate <=> Chorismate + Orthophosphate (R01714, EC 4.2.3.5). Catalysed by chorismate synthase: MM50RIKEN_17920.

## C10-C20 isoprenoid biosynthesis, bacteria (module M00364, partly present)
1. Dimethylallyl diphosphate + Isopentenyl diphosphate <=> Geranyl diphosphate. Dimethylallyl diphosphate + Isopentenyl diphosphate <=> Diphosphate + Geranyl diphosphate (R01658, EC 2.5.1.1). Catalysed by geranylgeranyl diphosphate synthase, type II: MM50RIKEN_03400.
2. Geranyl diphosphate + Isopentenyl diphosphate <=> trans,trans-Farnesyl diphosphate. Geranyl diphosphate + Isopentenyl diphosphate <=> Diphosphate + trans,trans-Farnesyl diphosphate (R02003, EC 2.5.1.10). Catalysed by geranylgeranyl diphosphate synthase, type II: MM50RIKEN_03400.
3. trans,trans-Farnesyl diphosphate + Isopentenyl diphosphate <=> Geranylgeranyl diphosphate. trans,trans-Farnesyl diphosphate + Isopentenyl diphosphate <=> Diphosphate + Geranylgeranyl diphosphate (R02061, EC 2.5.1.29). Catalysed by geranylgeranyl diphosphate synthase, type II: MM50RIKEN_03400.

## Trehalose biosynthesis, D-glucose-1P => trehalose (module M00565, partly present)
1. D-Glucose 1-phosphate <=> ADP-glucose. ATP + D-Glucose 1-phosphate <=> Diphosphate + ADP-glucose (R00948, EC 2.7.7.27). Catalysed by glucose-1-phosphate adenylyltransferase: glgC (MM50RIKEN_06870), MM50RIKEN_06880.
2. ADP-glucose <=> Amylose. ADP-glucose + Amylose <=> ADP + Amylose (R02421, EC 2.4.1.21). Catalysed by starch synthase: glgA (MM50RIKEN_06890).
3. Amylose <=> Starch (R02110, EC 2.4.1.18). Catalysed by 1,4-alpha-glucan branching enzyme: glgB (MM50RIKEN_06860).
4. Starch <=> Maltodextrin. Reaction R11261. No gene is listed for this step.
5. Maltodextrin <=> 1-alpha-D-[(1->4)-alpha-D-Glucosyl](n-1)-alpha-D-glucopyranoside. Reaction R01824. No gene is listed for this step.
6. 1-alpha-D-[(1->4)-alpha-D-Glucosyl](n-1)-alpha-D-glucopyranoside <=> alpha,alpha-Trehalose. Reaction R11256. No gene is listed for this step.

## Further reactions
* 3-Oxo-OPC8-CoA <=> OPC6-CoA. OPC6-CoA + Acetyl-CoA <=> CoA + 3-Oxo-OPC8-CoA (R07891, EC 2.3.1.16). Catalysed by acetyl-CoA acyltransferase: MM50RIKEN_22470.
* 3-Oxo-OPC6-CoA <=> OPC4-CoA. OPC4-CoA + Acetyl-CoA <=> CoA + 3-Oxo-OPC6-CoA (R07895, EC 2.3.1.16). Catalysed by acetyl-CoA acyltransferase: MM50RIKEN_22470.
* 3-Oxo-OPC4-CoA <=> (+)-7-Isojasmonic acid CoA. (+)-7-Isojasmonic acid CoA + Acetyl-CoA <=> CoA + 3-Oxo-OPC4-CoA (R07899, EC 2.3.1.16). Catalysed by acetyl-CoA acyltransferase: MM50RIKEN_22470.
* Acetyl-CoA <=> Acetoacetyl-CoA. 2 Acetyl-CoA <=> CoA + Acetoacetyl-CoA (R00238, EC 2.3.1.16, 2.3.1.9). Catalysed by acetyl-CoA C-acetyltransferase: thl (MM50RIKEN_22850); acetyl-CoA acyltransferase: MM50RIKEN_22470.
* (R)-2,3-Dihydroxy-3-methylbutanoate <=> 3-Methyl-2-oxobutanoic acid. (R)-2,3-Dihydroxy-3-methylbutanoate <=> 3-Methyl-2-oxobutanoic acid + H2O (R04441, EC 4.2.1.9). Catalysed by dihydroxy-acid dehydratase: ilvD (MM50RIKEN_16210).
* (R)-2,3-Dihydroxy-3-methylpentanoate <=> (S)-3-Methyl-2-oxopentanoic acid. (R)-2,3-Dihydroxy-3-methylpentanoate <=> (S)-3-Methyl-2-oxopentanoic acid + H2O (R05070, EC 4.2.1.9). Catalysed by dihydroxy-acid dehydratase: ilvD.
* L-Histidinol phosphate <=> L-Histidinol. L-Histidinol phosphate + H2O <=> L-Histidinol + Orthophosphate (R03013, EC 3.1.3.15). Catalysed by histidinol-phosphatase (PHP family): MM50RIKEN_22980.
* L-Glutamate <=> L-Glutamyl-tRNA(Glu). tRNA(Glu) + L-Glutamate + ATP <=> L-Glutamyl-tRNA(Glu) + Diphosphate + AMP (R05578, EC 6.1.1.17). Catalysed by glutamyl-tRNA synthetase: gltX (MM50RIKEN_09510).
* 2-Phosphoglycolate <=> Glycolate. 2-Phosphoglycolate + H2O <=> Glycolate + Orthophosphate (R01334, EC 3.1.3.18). Catalysed by phosphoglycolate phosphatase: MM50RIKEN_13660, MM50RIKEN_17490.
* Glycine <=> Ammonia. Glycine + Tetrahydrofolate + NAD+ <=> 5,10-Methylenetetrahydrofolate + Ammonia + CO2 + NADH + H+ (R01221, EC 1.4.1.27). Catalysed by glycine cleavage system P protein (glycine dehydrogenase) subunit 1: gcvP1 (MM50RIKEN_23510); glycine cleavage system P protein (glycine dehydrogenase) subunit 2: gcvPB (MM50RIKEN_23500); dihydrolipoyl dehydrogenase: lpdA (MM50RIKEN_23480); glycine cleavage system H protein: MM50RIKEN_23520.
* Riboflavin <=> FMN. ATP + Riboflavin <=> ADP + FMN (R00549, EC 2.7.1.26). Catalysed by riboflavin kinase / FMN adenylyltransferase: ribC (MM50RIKEN_00930).
* FMN <=> FAD. ATP + FMN <=> Diphosphate + FAD (R00161, EC 2.7.7.2). Catalysed by riboflavin kinase / FMN adenylyltransferase: ribC.
* Anthraniloyl-CoA <=> 2-Methylquinolin-4-ol. Anthraniloyl-CoA + 2 Malonyl-CoA <=> 2-Methylquinolin-4-ol + 3 CO2 + 3 CoA (R12049, EC 2.3.1.-). Catalysed by acyl carrier protein: acpP (MM50RIKEN_13640).
* L-Methionine <=> S-Adenosyl-L-methionine. Orthophosphate + Diphosphate + S-Adenosyl-L-methionine <=> ATP + L-Methionine + H2O (R00177, EC 2.5.1.6). Catalysed by S-adenosylmethionine synthetase: metK (MM50RIKEN_09130).
* Acetyl-CoA + Oxaloacetate <=> Citrate. Citrate + CoA <=> Acetyl-CoA + H2O + Oxaloacetate (R00351, EC 2.3.3.1). Catalysed by citrate synthase: MM50RIKEN_16440.
* Citrate <=> cis-Aconitate. Citrate <=> cis-Aconitate + H2O (R01325, EC 4.2.1.3). Catalysed by aconitate hydratase: MM50RIKEN_16450.
* cis-Aconitate <=> Isocitrate. Isocitrate <=> cis-Aconitate + H2O (R01900, EC 4.2.1.3). Catalysed by aconitate hydratase: MM50RIKEN_16450.
* Ammonia <=> L-Glutamine. ATP + L-Glutamate + Ammonia <=> ADP + Orthophosphate + L-Glutamine (R00253, EC 6.3.1.2). Catalysed by glutamine synthetase: MM50RIKEN_09530.
* N-(L-Arginino)succinate <=> L-Arginine. N-(L-Arginino)succinate <=> Fumarate + L-Arginine (R01086, EC 4.3.2.1). Catalysed by argininosuccinate lyase: MM50RIKEN_24370.
* Chorismate <=> Prephenate (R01715, EC 5.4.99.5). Catalysed by chorismate mutase: MM50RIKEN_13140.
* Phenylpyruvate <=> L-Phenylalanine. L-Phenylalanine + 2-Oxoglutarate <=> Phenylpyruvate + L-Glutamate (R00694, EC 2.6.1.1). Catalysed by aspartate aminotransferase: aspB_2 (MM50RIKEN_20870); aspartate aminotransferase: MM50RIKEN_11090.
* L-Ornithine <=> D-Ornithine (R00672, EC 5.1.1.12). Catalysed by ornithine racemase: MM50RIKEN_24160.
* Glucosyl-4,4'-diaponeurosporenoate <=> Staphyloxanthin (R07656, EC 2.3.1.-). Catalysed by glycosyl-4,4'-diaponeurosporenoate acyltransferase: crtO_1 (MM50RIKEN_08420), crtO_2 (MM50RIKEN_12500).
* trans,trans-Farnesyl diphosphate <=> di-trans,poly-cis-Undecaprenyl diphosphate. trans,trans-Farnesyl diphosphate + 8 Isopentenyl diphosphate <=> di-trans,poly-cis-Undecaprenyl diphosphate + 8 Diphosphate (R06447, EC 2.5.1.31). Catalysed by undecaprenyl diphosphate synthase: uppS (MM50RIKEN_05890).
* Propanoyl-CoA + Acetyl-CoA <=> 2-Methylacetoacetyl-CoA. Propanoyl-CoA + Acetyl-CoA <=> CoA + 2-Methylacetoacetyl-CoA (R00927, EC 2.3.1.16). Catalysed by acetyl-CoA acyltransferase: MM50RIKEN_22470.
* Malonyl-CoA <=> Dodecanoyl-[acyl-carrier protein]. Malonyl-CoA + Acetyl-CoA <=> Dodecanoyl-[acyl-carrier protein] (R11671). Catalysed by 3-oxoacyl-[acyl-carrier protein] reductase: MM50RIKEN_16240, fabG (MM50RIKEN_20750).
* L-Aspartate <=> Oxaloacetate. L-Aspartate + 2-Oxoglutarate <=> Oxaloacetate + L-Glutamate (R00355, EC 2.6.1.1). Catalysed by aspartate aminotransferase: aspB_2; aspartate aminotransferase: MM50RIKEN_11090.
* Oxaloacetate <=> Phosphoenolpyruvate. ATP + Oxaloacetate <=> ADP + Phosphoenolpyruvate + CO2 (R00341, EC 4.1.1.49). Catalysed by phosphoenolpyruvate carboxykinase (ATP): pckA (MM50RIKEN_11410).
* Pyruvate <=> Phosphoenolpyruvate. ATP + Pyruvate <=> ADP + Phosphoenolpyruvate (R00200, EC 2.7.1.40). Catalysed by pyruvate kinase: pyk (MM50RIKEN_18890).
* Pyruvate <=> Acetyl-CoA. Pyruvate + CoA + NAD+ <=> Acetyl-CoA + CO2 + NADH + H+ (R00209, EC 1.2.1.104). Catalysed by dihydrolipoyl dehydrogenase: lpdA.
* Pyruvate <=> Acetyl-CoA. 2 Reduced ferredoxin + Acetyl-CoA + CO2 + 2 H+ <=> 2 Oxidized ferredoxin + Pyruvate + CoA (R01196, EC 1.2.7.1). Catalysed by pyruvate-ferredoxin/flavodoxin oxidoreductase: nifJ2 (MM50RIKEN_16200), MM50RIKEN_22240.
* L-Tyrosine <=> 3-(4-Hydroxyphenyl)pyruvate. L-Tyrosine + 2-Oxoglutarate <=> 3-(4-Hydroxyphenyl)pyruvate + L-Glutamate (R00734, EC 2.6.1.1). Catalysed by aspartate aminotransferase: aspB_2; aspartate aminotransferase: MM50RIKEN_11090.
* Dimethylallyl diphosphate <=> tRNA containing 6-isopentenyladenosine. Dimethylallyl diphosphate + tRNA adenine <=> Diphosphate + tRNA containing 6-isopentenyladenosine (R01122, EC 2.5.1.75). Catalysed by tRNA dimethylallyltransferase: miaA (MM50RIKEN_19000).
* 2-Oxoglutarate <=> Succinyl-CoA. 2-Oxoglutarate + CoA + NAD+ <=> Succinyl-CoA + CO2 + NADH + H+ (R08549, EC 1.2.1.105). Catalysed by dihydrolipoyl dehydrogenase: lpdA.
* L-Glutamate <=> 2-Oxoglutarate. 2 L-Glutamate + NADP+ <=> L-Glutamine + 2-Oxoglutarate + NADPH + H+ (R00114, EC 1.4.1.13). Catalysed by glutamate synthase (NADPH) small chain: aspB_1 (MM50RIKEN_06950).
* L-Glutamate <=> L-Glutamyl 5-phosphate. ATP + L-Glutamate <=> ADP + L-Glutamyl 5-phosphate (R00239, EC 2.7.2.11). Catalysed by glutamate 5-kinase: proB (MM50RIKEN_01010).
* 3-Phospho-D-glycerate <=> 3-Phospho-D-glyceroyl phosphate. ATP + 3-Phospho-D-glycerate <=> ADP + 3-Phospho-D-glyceroyl phosphate (R01512, EC 2.7.2.3). Catalysed by phosphoglycerate kinase: pgk (MM50RIKEN_21500).
* 3-Phospho-D-glycerate <=> 3-Phosphonooxypyruvate. 3-Phospho-D-glycerate + NAD+ <=> 3-Phosphonooxypyruvate + NADH + H+ (R01513, EC 1.1.1.95). Catalysed by D-3-phosphoglycerate dehydrogenase / 2-oxoglutarate reductase: serA (MM50RIKEN_03030).
* L-Serine <=> Pyruvate. L-Serine <=> Pyruvate + Ammonia (R00220, EC 4.3.1.17). Catalysed by L-serine dehydratase: MM50RIKEN_13000, MM50RIKEN_13010, MM50RIKEN_24410.
* L-Serine <=> O-Phospho-L-serine. O-Phospho-L-serine + H2O <=> L-Serine + Orthophosphate (R00582, EC 3.1.3.3). Catalysed by phosphoserine / homoserine phosphotransferase: thrH.
* O-Phospho-L-serine <=> 3-Phosphonooxypyruvate. O-Phospho-L-serine + 2-Oxoglutarate <=> 3-Phosphonooxypyruvate + L-Glutamate (R04173, EC 2.6.1.52). Catalysed by phosphoserine aminotransferase: MM50RIKEN_03040.
* L-Cystathionine <=> L-Homocysteine. L-Cystathionine + H2O <=> L-Homocysteine + Ammonia + Pyruvate (R01286, EC 4.4.1.13). Catalysed by cysteine-S-conjugate beta-lyase: MM50RIKEN_17550.
* D-Glycerate <=> 2-Phospho-D-glycerate. D-Glycerate + ATP <=> 2-Phospho-D-glycerate + ADP (R08572, EC 2.7.1.165). Catalysed by glycerate 2-kinase: MM50RIKEN_19140.
* 2-Phospho-D-glycerate <=> Phosphoenolpyruvate. 2-Phospho-D-glycerate <=> Phosphoenolpyruvate + H2O (R00658, EC 4.2.1.11). Catalysed by enolase 1/2/3: MM50RIKEN_19130.
* 2-Phospho-D-glycerate <=> 3-Phospho-D-glycerate (R01518, EC 5.4.2.12). Catalysed by 2,3-bisphosphoglycerate-independent phosphoglycerate mutase: gpmI (MM50RIKEN_21480).
* Ammonia <=> Carbamoyl phosphate. ATP + Ammonia + HCO3- <=> ADP + Carbamoyl phosphate + H2O (R00150, EC 2.7.2.2). Catalysed by carbamate kinase: yqeA (MM50RIKEN_11570).
* L-Proline <=> (S)-1-Pyrroline-5-carboxylate. L-Proline + NAD+ <=> (S)-1-Pyrroline-5-carboxylate + NADH + H+ (R01248, EC 1.5.1.2). Catalysed by pyrroline-5-carboxylate reductase: proC (MM50RIKEN_05190).
* L-Proline <=> (S)-1-Pyrroline-5-carboxylate. L-Proline + NADP+ <=> (S)-1-Pyrroline-5-carboxylate + NADPH + H+ (R01251, EC 1.5.1.2). Catalysed by pyrroline-5-carboxylate reductase: proC.
* ATP + Glycerol <=> ADP + sn-Glycerol 3-phosphate (R00847, EC 2.7.1.30). Catalysed by glycerol kinase: glpK2 (MM50RIKEN_18120).
* ADP <=> ATP. ATP + H2O <=> ADP + Orthophosphate (R00086, EC 3.6.1.15). Catalysed by nucleoside-triphosphatase: MM50RIKEN_01110.
* Phosphatidate <=> CDP-diacylglycerol. CTP + Phosphatidate <=> Diphosphate + CDP-diacylglycerol (R01799, EC 2.7.7.41). Catalysed by phosphatidate cytidylyltransferase: MM50RIKEN_05900, cdsA (MM50RIKEN_14610).
* Phosphatidate <=> 1-Acyl-sn-glycerol 3-phosphate. Phosphatidate + CoA <=> 1-Acyl-sn-glycerol 3-phosphate + Acyl-CoA (R02241, EC 2.3.1.51). Catalysed by 1-acyl-sn-glycerol-3-phosphate acyltransferase: MM50RIKEN_08720, MM50RIKEN_14620.
* 1,2-Diacyl-sn-glycerol <=> Phosphatidate. ATP + 1,2-Diacyl-sn-glycerol <=> ADP + Phosphatidate (R02240, EC 2.7.1.107). Catalysed by diacylglycerol kinase (ATP): dagK (MM50RIKEN_22810).
* L-Glutamate 5-semialdehyde <=> L-Glutamyl 5-phosphate. L-Glutamate 5-semialdehyde + Orthophosphate + NADP+ <=> L-Glutamyl 5-phosphate + NADPH + H+ (R03313, EC 1.2.1.41). Catalysed by glutamate-5-semialdehyde dehydrogenase: proA (MM50RIKEN_01020).
* sn-Glycerol 3-phosphate <=> Glycerone phosphate. sn-Glycerol 3-phosphate + NAD+ <=> Glycerone phosphate + NADH + H+ (R00842, EC 1.1.1.94). Catalysed by glycerol-3-phosphate dehydrogenase (NAD(P)+): gpsA (MM50RIKEN_01190).
* sn-Glycerol 3-phosphate <=> Glycerone phosphate. sn-Glycerol 3-phosphate + NADP+ <=> Glycerone phosphate + NADPH + H+ (R00844, EC 1.1.1.94). Catalysed by glycerol-3-phosphate dehydrogenase (NAD(P)+): gpsA.
* sn-Glycerol 3-phosphate <=> Glycerone phosphate. sn-Glycerol 3-phosphate + FAD <=> Glycerone phosphate + FADH2 (R00848, EC 1.1.5.3). Catalysed by glycerol-3-phosphate dehydrogenase: glpA (MM50RIKEN_19360).
* sn-Glycerol 3-phosphate <=> 1-Acyl-sn-glycerol 3-phosphate. Acyl phosphate + sn-Glycerol 3-phosphate <=> 1-Acyl-sn-glycerol 3-phosphate + Orthophosphate (R12241, EC 2.3.1.275). Catalysed by acyl phosphate:glycerol-3-phosphate acyltransferase: plsY (MM50RIKEN_07550).
* D-Ribulose 5-phosphate <=> D-Xylulose 5-phosphate (R01529, EC 5.1.3.1). Catalysed by ribulose-phosphate 3-epimerase: rpe (MM50RIKEN_13250).
* D-Fructose 6-phosphate <=> D-Fructose 1,6-bisphosphate. ATP + D-Fructose 6-phosphate <=> ADP + D-Fructose 1,6-bisphosphate (R00756, EC 2.7.1.11). Catalysed by 6-phosphofructokinase 1: pfkA (MM50RIKEN_07680); ATP-dependent phosphofructokinase / diphosphate-dependent phosphofructokinase: pfp (MM50RIKEN_07650).
* D-Fructose 1,6-bisphosphate <=> Glycerone phosphate + D-Glyceraldehyde 3-phosphate (R01068, EC 4.1.2.13). Catalysed by fructose-bisphosphate aldolase, class II: MM50RIKEN_07660.
* D-Glyceraldehyde 3-phosphate <=> Glycerone phosphate (R01015, EC 5.3.1.1). Catalysed by triosephosphate isomerase (TIM): tpiA (MM50RIKEN_21490).
* D-Glyceraldehyde 3-phosphate <=> 3-Phospho-D-glyceroyl phosphate. D-Glyceraldehyde 3-phosphate + Orthophosphate + NAD+ <=> 3-Phospho-D-glyceroyl phosphate + NADH + H+ (R01061, EC 1.2.1.12). Catalysed by glyceraldehyde 3-phosphate dehydrogenase (phosphorylating): MM50RIKEN_21450, MM50RIKEN_24100.
* D-Glyceraldehyde 3-phosphate + D-Fructose 6-phosphate <=> D-Erythrose 4-phosphate + D-Xylulose 5-phosphate. D-Fructose 6-phosphate + D-Glyceraldehyde 3-phosphate <=> D-Erythrose 4-phosphate + D-Xylulose 5-phosphate (R01067, EC 2.2.1.1). Catalysed by transketolase: MM50RIKEN_07980, MM50RIKEN_07990.
* D-Glyceraldehyde 3-phosphate + Sedoheptulose 7-phosphate <=> D-Xylulose 5-phosphate + D-Ribose 5-phosphate. Sedoheptulose 7-phosphate + D-Glyceraldehyde 3-phosphate <=> D-Ribose 5-phosphate + D-Xylulose 5-phosphate (R01641, EC 2.2.1.1). Catalysed by transketolase: MM50RIKEN_07980, MM50RIKEN_07990.
* D-Ribose 5-phosphate <=> 5-Phospho-alpha-D-ribose 1-diphosphate. ATP + D-Ribose 5-phosphate <=> AMP + 5-Phospho-alpha-D-ribose 1-diphosphate (R01049, EC 2.7.6.1). Catalysed by ribose-phosphate pyrophosphokinase: prsA (MM50RIKEN_21530).
* D-Ribose 5-phosphate <=> D-Ribulose 5-phosphate (R01056, EC 5.3.1.6). Catalysed by ribose 5-phosphate isomerase B: MM50RIKEN_22990.
* D-Fructose 6-phosphate <=> D-Fructose 1,6-bisphosphate. Diphosphate + D-Fructose 6-phosphate <=> Orthophosphate + D-Fructose 1,6-bisphosphate (R00764, EC 2.7.1.90). Catalysed by ATP-dependent phosphofructokinase / diphosphate-dependent phosphofructokinase: pfp.
* 2-Oxoadipate <=> Glutaryl-CoA. 2-Oxoadipate + CoA + NAD+ <=> Glutaryl-CoA + CO2 + NADH + H+ (R01933, EC 1.2.1.-). Catalysed by dihydrolipoyl dehydrogenase: lpdA.
* Agmatine <=> N-Carbamoylputrescine. Agmatine + H2O <=> N-Carbamoylputrescine + Ammonia (R01416, EC 3.5.3.12). Catalysed by agmatine deiminase: aguA (MM50RIKEN_21540).
* Isocitrate <=> Oxalosuccinate. Isocitrate + NADP+ <=> Oxalosuccinate + NADPH + H+ (R01899, EC 1.1.1.42). Catalysed by isocitrate dehydrogenase: MM50RIKEN_16460.
* Oxalosuccinate <=> 2-Oxoglutarate. Oxalosuccinate <=> 2-Oxoglutarate + CO2 (R00268, EC 1.1.1.42). Catalysed by isocitrate dehydrogenase: MM50RIKEN_16460.
* (S)-Malate <=> Fumarate. (S)-Malate <=> Fumarate + H2O (R01082, EC 4.2.1.2). Catalysed by fumarate hydratase subunit alpha: MM50RIKEN_24320; fumarate hydratase subunit beta: MM50RIKEN_24330.
* D-Glucose 1-phosphate <=> alpha-D-Glucose 6-phosphate (R00959, EC 5.4.2.2). Catalysed by phosphoglucomutase: pgm2 (MM50RIKEN_09720).
* alpha-D-Glucose 6-phosphate <=> beta-D-Glucose 6-phosphate (R02739, EC 5.3.1.9). Catalysed by glucose-6-phosphate isomerase: pgi (MM50RIKEN_19190).
* alpha-D-Glucose 6-phosphate <=> beta-D-Fructose 6-phosphate (R02740, EC 5.3.1.9). Catalysed by glucose-6-phosphate isomerase: pgi.
* alpha-D-Glucose 6-phosphate <=> D-Fructose 6-phosphate (R13199, EC 5.3.1.9). Catalysed by glucose-6-phosphate isomerase: pgi.
* D-Glucose 1-phosphate <=> D-Glucose 6-phosphate (R08639, EC 5.4.2.2). Catalysed by phosphoglucomutase: pgm2.
* D-Glucose 6-phosphate <=> D-Glucose. ATP + D-Glucose <=> ADP + D-Glucose 6-phosphate (R00299, EC 2.7.1.2). Catalysed by glucokinase: glcK_1 (MM50RIKEN_06010), glcK_2 (MM50RIKEN_23290).
* D-Glucose 6-phosphate <=> D-Fructose 6-phosphate (R00771, EC 5.3.1.9). Catalysed by glucose-6-phosphate isomerase: pgi.
* 1D-myo-Inositol 3-phosphate <=> myo-Inositol. 1D-myo-Inositol 3-phosphate + H2O <=> myo-Inositol + Orthophosphate (R01187, EC 3.1.3.25). Catalysed by myo-inositol-1(or 4)-monophosphatase: MM50RIKEN_23120.
* Starch <=> D-Glucose 1-phosphate. Starch + Orthophosphate <=> Amylose + D-Glucose 1-phosphate (R02111, EC 2.4.1.1). Catalysed by glycogen phosphorylase: glgP (MM50RIKEN_06900); 4-alpha-glucanotransferase: malQ (MM50RIKEN_01870).
* L-Threonine <=> Glycine. L-Threonine <=> Glycine + Acetaldehyde (R00751, EC 4.1.2.48). Catalysed by threonine aldolase: MM50RIKEN_11390.
* Penicillin <=> 6-Aminopenicillanate. Penicillin + H2O <=> Carboxylate + 6-Aminopenicillanate (R02170, EC 3.5.1.11). Catalysed by penicillin V amidase: cbh3 (MM50RIKEN_08370).
* Aminofructose 6-phosphate <=> Iminoerythrose 4-phosphate. Aminofructose 6-phosphate + D-Ribose 5-phosphate <=> Iminoerythrose 4-phosphate + Sedoheptulose 7-phosphate (R06590, EC 2.2.1.1). Catalysed by transketolase: MM50RIKEN_07980, MM50RIKEN_07990.
* AMP <=> ADP. ATP + AMP <=> 2 ADP (R00127, EC 2.7.4.3). Catalysed by adenylate kinase: MM50RIKEN_18460.
* Xanthosine 5'-phosphate <=> Xanthine. Xanthosine 5'-phosphate + Diphosphate <=> Xanthine + 5-Phospho-alpha-D-ribose 1-diphosphate (R02142, EC 2.4.2.22, 2.4.2.8). Catalysed by hypoxanthine phosphoribosyltransferase: MM50RIKEN_20600; xanthine phosphoribosyltransferase: xpt (MM50RIKEN_14240).
* Xanthosine 5'-phosphate <=> Xanthosine. Xanthosine 5'-phosphate + H2O <=> Xanthosine + Orthophosphate (R02719, EC 3.1.3.5). Catalysed by 5'-nucleotidase: nagD (MM50RIKEN_07430); 2',3'-cyclic-nucleotide 2'-phosphodiesterase / 3'-nucleotidase / 5'-nucleotidase: MM50RIKEN_05540.
* Xanthosine <=> Xanthine. Xanthosine + Orthophosphate <=> Xanthine + alpha-D-Ribose 1-phosphate (R02297, EC 2.4.2.1). Catalysed by purine-nucleoside phosphorylase: deoD (MM50RIKEN_21000).
* L-Asparagine <=> L-Aspartate. ATP + L-Aspartate + Ammonia <=> AMP + Diphosphate + L-Asparagine (R00483, EC 6.3.1.1). Catalysed by aspartate--ammonia ligase: asnA (MM50RIKEN_11080).
* L-Asparagine <=> L-Aspartate. L-Asparagine + H2O <=> L-Aspartate + Ammonia (R00485, EC 3.5.1.1). Catalysed by L-asparaginase: aspG (MM50RIKEN_00730).
* Butanoyl-CoA <=> Crotonoyl-CoA. Butanoyl-CoA + FAD <=> FADH2 + Crotonoyl-CoA (R01175, EC 1.3.8.1). Catalysed by butyryl-CoA dehydrogenase: bcd2 (MM50RIKEN_11950).
* beta-D-Glucose <=> beta-D-Glucose 6-phosphate. ATP + beta-D-Glucose <=> ADP + beta-D-Glucose 6-phosphate (R01600, EC 2.7.1.2). Catalysed by glucokinase: glcK_1, glcK_2.
* alpha-D-Glucose <=> alpha-D-Glucose 6-phosphate. ATP + alpha-D-Glucose <=> ADP + alpha-D-Glucose 6-phosphate (R01786, EC 2.7.1.2). Catalysed by glucokinase: glcK_1, glcK_2.
* (S)-3-Hydroxybutanoyl-CoA <=> Crotonoyl-CoA. (S)-3-Hydroxybutanoyl-CoA <=> Crotonoyl-CoA + H2O (R03026, EC 4.2.1.150). Catalysed by short-chain-enoyl-CoA hydratase: MM50RIKEN_11970.
* (S)-2-Methylbutanoyl-CoA <=> 2-Methylbut-2-enoyl-CoA. (S)-2-Methylbutanoyl-CoA + Acceptor <=> 2-Methylbut-2-enoyl-CoA + Reduced acceptor (R03172, EC 1.3.8.1). Catalysed by butyryl-CoA dehydrogenase: bcd2.
* 1-(5'-Phosphoribosyl)-5-amino-4-(N-succinocarboxamide)-imidazole <=> 1-(5'-Phosphoribosyl)-5-amino-4-imidazolecarboxamide. 1-(5'-Phosphoribosyl)-5-amino-4-(N-succinocarboxamide)-imidazole <=> Fumarate + 1-(5'-Phosphoribosyl)-5-amino-4-imidazolecarboxamide (R04559, EC 4.3.2.2). Catalysed by adenylosuccinate lyase: MM50RIKEN_23590.
* Enzyme N6-(dihydrolipoyl)lysine + NAD+ <=> Enzyme N6-(lipoyl)lysine + NADH + H+ (R07618, EC 1.8.1.4). Catalysed by dihydrolipoyl dehydrogenase: lpdA.

## Other genes on the map
* ppdK (MM50RIKEN_23640): pyruvate, phosphate dikinase [K01006; EC 2.7.9.1]
* plsX (MM50RIKEN_13630): phosphate acyltransferase [K03621; EC 2.3.1.274]

## Modules complete in this genome
* Cysteine biosynthesis, serine => cysteine (M00021)
* Threonine biosynthesis, aspartate => homoserine => threonine (M00018)
